A KEGG organism pathway
Organism: Alteromonas sp. 76-1 (Prokaryotes > Bacteria > other Gammaproteobacteria > Alteromonas)
The steps and any description are KEGG's general ones. This genome's genes are matched to them by orthology.
Only part of this genome's gene assignments is listed here.

Reactions
  L-Arginine <=> D-Arginine (R00567, EC 5.1.1.10). Catalysed by amino-acid racemase: ALT761_04016.
  L-Glutamine <=> D-Glutamine (R00579, EC 5.1.1.10). Catalysed by amino-acid racemase: ALT761_04016.
  D-Glutamate => UDP-N-acetylmuramoyl-L-alanyl-D-glutamate. ATP + UDP-N-acetylmuramoyl-L-alanine + D-Glutamate <=> ADP + Orthophosphate + UDP-N-acetylmuramoyl-L-alanyl-D-glutamate (R02783, EC 6.3.2.9). Catalysed by UDP-N-acetylmuramoylalanine--D-glutamate ligase: ALT761_03173.
  L-Serine <=> D-Serine (R00589, EC 5.1.1.10). Catalysed by amino-acid racemase: ALT761_04016.
  L-Ornithine <=> D-Ornithine (R00672, EC 5.1.1.10). Catalysed by amino-acid racemase: ALT761_04016.
  L-Cysteine <=> D-Cysteine (R00903, EC 5.1.1.10). Catalysed by amino-acid racemase: ALT761_04016.
  L-Lysine <=> D-Lysine (R00460, EC 5.1.1.10). Catalysed by amino-acid racemase: ALT761_04016.

This pathway is D-Amino acid metabolism - Alteromonas sp. 76-1.
KEGG pathway alte00470
Class: Metabolism > Metabolism of other amino acids
